AGORA2 Salmonella enterica subsp enterica serovar Newport str CVM 22513: ROS detoxification
Organism: Salmonella enterica subsp enterica serovar Newport str CVM 22513
3 reactions and 9 genes.

- 2 H+ + 2 superoxide → Hydrogen peroxide + O2 in the cytosol. Superoxide Dismutase (EC 1.15.1.1), encoded by SEEN513_RS20075 or (WP_000007292.1 or SEEN513_RS09205) or (SEEN513_RS11620 or SEEN513_RS09155) or WP_000122632.1. KEGG R00275; MetaNetX MNXR104498.
- Hydrogen peroxide + Reduced thioredoxin → 2 H2O + Oxidized thioredoxin in the cytosol. hydrogen peroxide reductase (thioredoxin) (EC 1.11.1.7), encoded by SEEN513_RS20770. MetaNetX MNXR84323.
- 2 Hydrogen peroxide → 2 H2O + O2 in the cytosol. Hydrogen-Peroxide:Hydrogen-Peroxide Oxidoreductase Ec:1.11.1.6, encoded by (SEEN513_RS09785 or SEEN513_RS19605) or (SEEN513_RS09785 or SEEN513_RS19605). MetaNetX MNXR1045.